One subsystem of Bacteroides sp. 20_3 (cgj-tang/MAMBO_MCMC_run), a genome-scale metabolic model of Bacteroides sp.: 6 reactions and 10 genes.
The model file names no subsystems; reactions are grouped by the subsystem or pathway that their identifiers have in BiGG, VMH, KEGG or MetaCyc, so a group may be only a fragment of its pathway.

reaction | equation | compartment | EC | gene rule | PMID
N-acetylglucosamine 2-epimerase | N-acetyl-D-glucosamine ⇌ N-acetyl-D-mannosamine | cytosol | 5.1.3.8 | 0000000.0.peg.1423 or 0000000.0.peg.4190 | -
N-acetylneuraminate synthase | N-acetyl-D-mannosamine + H2O + Phosphoenolpyruvate → N-acetylneuraminate + phosphate | cytosol | 2.5.1.56, 4.1.3.19 | 0000000.0.peg.2224 | -
CMP sialic acid synthase | N-acetylneuraminate + CTP → CMP-N-acetyl-beta-neuraminate(2-) + Diphosphate | cytosol | 2.7.7.43 | 0000000.0.peg.2222 or 0000000.0.peg.344 | -
UDP-N-acetyl-D-glucosamine 2-epimerase (Hydrolysis) | H2O + UDP-N-acetyl-alpha-D-glucosamine(2-) ⇌ N-acetyl-D-mannosamine + H+ + UDP | cytosol | 5.1.3.14 | 0000000.0.peg.2097 or 0000000.0.peg.3063 or 0000000.0.peg.343 | -
CDPglucose 4,6-hydro-lyase | CDPglucose → CDP-4-dehydro-6-deoxy-D-glucose + H2O | cytosol | 4.2.1.45 | 0000000.0.peg.2292 | -
UDP-N-acetylglucosamine 1-carboxyvinyltransferase (EC 2.5.1.7) | Phosphoenolpyruvate + UDP-N-acetyl-alpha-D-glucosamine(2-) ⇌ phosphate + UDP-N-acetyl-3-O-(1-carboxyvinyl)-D-glucosamine | cytosol | 2.5.1.7 | 0000000.0.peg.3636 | -

Genes: 0000000.0.peg.1423, 0000000.0.peg.4190, 0000000.0.peg.2224, 0000000.0.peg.2292, 0000000.0.peg.2222, 0000000.0.peg.344, 0000000.0.peg.2097, 0000000.0.peg.3063, 0000000.0.peg.343, 0000000.0.peg.3636

Subsystem: Aminosugar metabolism